Methionine Metabolism in an organism or community that the file does not name
Subsystem of NT5019 (franciscozorrilla/melanie_screen_GEMs), a genome-scale metabolic model of an organism or community that the file does not name. It holds 19 reactions and 12 genes.
The model file names no subsystems; reactions are grouped by the subsystem or pathway that their identifiers have in BiGG, VMH, KEGG or MetaCyc, so a group may be only a fragment of its pathway.

reaction | equation | compartment | EC | gene rule | PMID
HSERTA: Homoserine O trans acetylase | Acetyl-CoA + L-Homoserine <=> CoA + O Acetyl L homoserine | cytosol | 2.3.1.31 | NZ_CP085932_1_2066 or NZ_CP085932_1_888 | -
AHSERL2: O acetylhomoserine  thiol  lyase | Hydrogen sulfide + O Acetyl L homoserine => Acetate + H+ + L-Homocysteine | cytosol | 2.5.1.49 | NZ_CP085932_1_1500 or NZ_CP085932_1_2352 or NZ_CP085932_1_888 | -
METS: Methionine synthase | 5-Methyltetrahydrofolate + L-Homocysteine => H+ + L-Methionine + 5,6,7,8-Tetrahydrofolate | cytosol | 2.1.1.13 | NZ_CP085932_1_1813 | -
METAT: Methionine adenosyltransferase | ATP + H2O + L-Methionine => S-Adenosyl-L-methionine + Phosphate + Diphosphate | cytosol | 2.5.1.6 | NZ_CP085932_1_578 | -
CYTOM: Cytosine 5 methyltransferase | S-Adenosyl-L-methionine + Cytosine <=> S-Adenosyl-L-homocysteine + H+ + 5-Methylcytosine | cytosol | 2.1.1.37 | NZ_CP085932_1_1376 | -
AHCYSNS: S-adenosylhomocysteine nucleosidase | S-Adenosyl-L-homocysteine + H2O => Adenine + S-Ribosyl-L-homocysteine | cytosol | 3.2.2.9 | NZ_CP085932_1_2669 | -
RHCCE: S-ribosylhomocysteine cleavage enzyme | S-Ribosyl-L-homocysteine => 4,5-dihydroxy-2,3-pentanedione + L-Homocysteine | cytosol | 4.4.1.21 | NZ_CP085932_1_2670 | -
DHPTDCs2: 4,5-dihydroxy-2,3-pentanedione cyclization (spontaneous) | 4,5-dihydroxy-2,3-pentanedione => (2R,4S)-2-methyl-2,4-dihydroxydihydrofuran-3-one | cytosol | - | none (spontaneous) | -
MTHTHFSs: (2R,4S)-2-methyl-2,3,3,4-tetrahydroxytetrahydrofuran synthesis (spontaneous) | H2O + (2R,4S)-2-methyl-2,4-dihydroxydihydrofuran-3-one => (2R,4S)-2-methyl-2,3,3,4-tetrahydroxytetrahydrofuran | cytosol | - | none (spontaneous) | -
METS_1: METS | 5-Methyltetrahydrofolate + L-Homocysteine => L-Methionine + 5,6,7,8-Tetrahydrofolate | cytosol | 2.1.1.13 | NZ_CP085932_1_1813 | -
METGL: Methionine g lyase | H2O + L-Methionine => 2-Oxobutanoate + Ammonium + Methanethiol | cytosol | 4.4.1.11 | NZ_CP085932_1_1500 | -
METOX1s: Methionine oxidation (spontaneous) | Hydrogen peroxide + L-Methionine => H2O + L-Methionine Sulfoxide | cytosol | - | none (spontaneous) | -
METSOXR1: L-methionine-S-oxide reductase | L-Methionine Sulfoxide + Reduced thioredoxin => H2O + L-Methionine + Oxidized thioredoxin | cytosol | 1.8.4.14 | NZ_CP085932_1_1148 or NZ_CP085932_1_2734 | -
METOX2s: Methionine oxidation 2 (spontaneous) | Hydrogen peroxide + L-Methionine => H2O + L-methionine-R-sulfoxide | cytosol | - | none (spontaneous) | -
METSOXR2: L-methionine-R-sulfoxide reductase | L-methionine-R-sulfoxide + Reduced thioredoxin => H2O + L-Methionine + Oxidized thioredoxin | cytosol | 1.8.4.14 | NZ_CP085932_1_1148 or NZ_CP085932_1_2734 | -
HSST: Homoserine O-succinyltransferase | L-Homoserine + Succinyl-CoA => CoA + O-Succinyl-L-homoserine | cytosol | 2.3.1.46 | NZ_CP085932_1_2066 | -
SHSL1: O-succinylhomoserine lyase (L-cysteine) | L-Cysteine + O-Succinyl-L-homoserine => L-Cystathionine + H+ + Succinate | cytosol | 2.5.1.48 | NZ_CP085932_1_1500 | -
CYSTL: Cystathionine b-lyase | L-Cystathionine + H2O => L-Homocysteine + Ammonium + Pyruvate | cytosol | 4.4.1.8 | NZ_CP085932_1_129 | -
SHSL2r: O-succinylhomoserine lyase (H2S) | Hydrogen sulfide + O-Succinyl-L-homoserine => H+ + L-Homocysteine + Succinate | cytosol | 2.5.1.48 | NZ_CP085932_1_888 | -